Pathway: Biosynthesis of cofactors - Klebsiella terrigena (part 2 of 2)
KEGG pathway rtg01240
Organism: Klebsiella terrigena (Prokaryotes > Bacteria > Enterobacteria > Klebsiella)
Genes are placed on KEGG's reference pathway by orthology. The organism may not use every step.

Coenzyme A biosynthesis, pantothenate => CoA (module M00120, complete in this genome):
Step 2: D-4'-Phosphopantothenate => (R)-4'-Phosphopantothenoyl-L-cysteine. CTP + D-4'-Phosphopantothenate + L-Cysteine <=> CMP + Diphosphate + (R)-4'-Phosphopantothenoyl-L-cysteine (R04231, EC 6.3.2.5). Catalysed by phosphopantothenoylcysteine decarboxylase / phosphopantothenate---cysteine ligase: coaBC_3 (NCTC13098_00126).
Step 3: (R)-4'-Phosphopantothenoyl-L-cysteine => Pantetheine 4'-phosphate. (R)-4'-Phosphopantothenoyl-L-cysteine <=> Pantetheine 4'-phosphate + CO2 (R03269, EC 4.1.1.36). Catalysed by phosphopantothenoylcysteine decarboxylase / phosphopantothenate---cysteine ligase: coaBC_3.
Step 4: Pantetheine 4'-phosphate => Dephospho-CoA. ATP + Pantetheine 4'-phosphate <=> Diphosphate + Dephospho-CoA (R03035, EC 2.7.7.3). Catalysed by pantetheine-phosphate adenylyltransferase: coaD (NCTC13098_00132).
Step 5: Dephospho-CoA => CoA. ATP + Dephospho-CoA <=> ADP + CoA (R00130, EC 2.7.1.24). Catalysed by dephospho-CoA kinase: coaE (NCTC13098_06186).

Biotin biosynthesis, pimeloyl-ACP/CoA => biotin (module M00123, complete in this genome):
Step 1: Pimeloyl-[acyl-carrier protein] => 8-Amino-7-oxononanoate. Pimeloyl-[acyl-carrier protein] + L-Alanine <=> 8-Amino-7-oxononanoate + Acyl-carrier protein + CO2 (R10124, EC 2.3.1.47). Catalysed by 8-amino-7-oxononanoate synthase: bioF (NCTC13098_05233).
Step 2: New starting compound: Pimeloyl-CoA => 8-Amino-7-oxononanoate. Pimeloyl-CoA + L-Alanine <=> 8-Amino-7-oxononanoate + CoA + CO2 (R03210, EC 2.3.1.47). Catalysed by 8-amino-7-oxononanoate synthase: bioF.
Step 3: 8-Amino-7-oxononanoate => 7,8-Diaminononanoate. S-Adenosyl-L-methionine + 8-Amino-7-oxononanoate <=> S-Adenosyl-4-methylthio-2-oxobutanoate + 7,8-Diaminononanoate (R03231, EC 2.6.1.62). Catalysed by adenosylmethionine---8-amino-7-oxononanoate aminotransferase: bioA (NCTC13098_05235).
Step 4: 7,8-Diaminononanoate => Dethiobiotin. ATP + 7,8-Diaminononanoate + CO2 <=> ADP + Orthophosphate + Dethiobiotin (R03182, EC 6.3.3.3). Catalysed by dethiobiotin synthetase: bioD1_1 (NCTC13098_03434), bioD1_2 (NCTC13098_05230).
Step 5: Dethiobiotin => Biotin. Dethiobiotin + Sulfur donor + 2 S-Adenosyl-L-methionine + 2 e- + 2 H+ <=> Biotin + 2 L-Methionine + 2 5'-Deoxyadenosine (R01078, EC 2.8.1.6). Catalysed by biotin synthase: bioB (NCTC13098_05234).

Adenine ribonucleotide biosynthesis, IMP => ADP,ATP (module M00049, complete in this genome):
Step 1: IMP => N6-(1,2-Dicarboxyethyl)-AMP. GTP + IMP + L-Aspartate <=> GDP + Orthophosphate + N6-(1,2-Dicarboxyethyl)-AMP (R01135, EC 6.3.4.4). Catalysed by adenylosuccinate synthase: purA (NCTC13098_06705).
Step 2: N6-(1,2-Dicarboxyethyl)-AMP => AMP. N6-(1,2-Dicarboxyethyl)-AMP <=> Fumarate + AMP (R01083, EC 4.3.2.2). Catalysed by adenylosuccinate lyase: purB_2 (NCTC13098_04393).
Step 3: AMP => ADP. ATP + AMP <=> 2 ADP (R00127, EC 2.7.4.3). Catalysed by adenylate kinase: adk (NCTC13098_05713).
Step 4: ADP => ATP. ATP + NDP <=> ADP + Nucleoside triphosphate (R00331, EC 2.7.4.6). Catalysed by nucleoside-diphosphate kinase: ndk.

Lipoic acid biosynthesis, plants and bacteria, octanoyl-ACP => dihydrolipoyl-E2/H (module M00881, complete in this genome):
Step 1: Octanoyl-[acp] => [Lipoyl-carrier protein E2]-N6-octanoyl-L-lysine. Octanoyl-[acp] + Lipoyl-carrier protein E2 <=> [Lipoyl-carrier protein E2]-N6-octanoyl-L-lysine + Acyl-carrier protein (R12427, EC 2.3.1.181). Catalysed by lipoyl(octanoyl) transferase: lipB (NCTC13098_05366).
Step 2: [Lipoyl-carrier protein E2]-N6-octanoyl-L-lysine => Enzyme N6-(dihydrolipoyl)lysine. [Lipoyl-carrier protein E2]-N6-octanoyl-L-lysine + [Fe-S] cluster scaffold protein carrying a [4Fe-4S]2+ cluster + 2 S-Adenosyl-L-methionine + 2 Reduced [2Fe-2S] ferredoxin + 8 H+ <=> Enzyme N6-(dihydrolipoyl)lysine + [Fe-S] cluster scaffold protein + 2 Hydrogen sulfide + 4 Fe2+ + 2 L-Methionine + 2 5'-Deoxyadenosine + 2 Oxidized [2Fe-2S] ferredoxin (R12423, EC 2.8.1.8). Catalysed by lipoyl synthase: lipA_2 (NCTC13098_05369).
Step 3: From the substrate of step 1: Octanoyl-[acp] => [Glycine cleavage system H]-N6-octanoyl-L-lysine. Octanoyl-[acp] + Glycine cleavage system H <=> [Glycine cleavage system H]-N6-octanoyl-L-lysine + Acyl-carrier protein (R12428, EC 2.3.1.181). Catalysed by lipoyl(octanoyl) transferase: lipB.
Step 4: [Glycine cleavage system H]-N6-octanoyl-L-lysine => Dihydrolipoylprotein. [Glycine cleavage system H]-N6-octanoyl-L-lysine + [Fe-S] cluster scaffold protein carrying a [4Fe-4S]2+ cluster + 2 S-Adenosyl-L-methionine + 2 Reduced [2Fe-2S] ferredoxin + 8 H+ <=> Dihydrolipoylprotein + [Fe-S] cluster scaffold protein + 2 Hydrogen sulfide + 4 Fe2+ + 2 L-Methionine + 2 5'-Deoxyadenosine + 2 Oxidized [2Fe-2S] ferredoxin (R12424, EC 2.8.1.8). Catalysed by lipoyl synthase: lipA_2.

Pimeloyl-ACP biosynthesis, BioC-BioH pathway, malonyl-ACP => pimeloyl-ACP (module M00572, partly present):
Step 1: Malonyl-[acyl-carrier protein] => Malonyl-[acp] methyl ester. S-Adenosyl-L-methionine + Malonyl-[acyl-carrier protein] <=> S-Adenosyl-L-homocysteine + Malonyl-[acp] methyl ester (R09543, EC 2.1.1.197). Catalysed by malonyl-CoA O-methyltransferase: bioC_2 (NCTC13098_05232).
Step 2: Malonyl-[acp] methyl ester => 3-Ketoglutaryl-[acp] methyl ester. Malonyl-[acp] methyl ester + Malonyl-[acyl-carrier protein] <=> 3-Ketoglutaryl-[acp] methyl ester + CO2 + Acyl-carrier protein (R10115, EC 2.3.1.179, 2.3.1.41). Catalysed by 3-oxoacyl-[acyl-carrier-protein] synthase I: fabF_2 (NCTC13098_00342), fabB_1 (NCTC13098_01929); 3-oxoacyl-[acyl-carrier-protein] synthase II: fabF_1 (NCTC13098_00339), fabF_3 (NCTC13098_04452).
Step 3: 3-Ketoglutaryl-[acp] methyl ester => 3-Hydroxyglutaryl-[acp] methyl ester. 3-Ketoglutaryl-[acp] methyl ester + NADPH + H+ <=> 3-Hydroxyglutaryl-[acp] methyl ester + NADP+ (R10116, EC 1.1.1.100). Catalysed by 3-oxoacyl-[acyl-carrier protein] reductase: fabG_2 (NCTC13098_00340), fabG_7 (NCTC13098_03655), fabG_11 (NCTC13098_04454), fabG_14 (NCTC13098_04868), fabG_16 (NCTC13098_05975).
Step 4: 3-Hydroxyglutaryl-[acp] methyl ester => Enoylglutaryl-[acp] methyl ester. 3-Hydroxyglutaryl-[acp] methyl ester <=> Enoylglutaryl-[acp] methyl ester + H2O (R10117, EC 4.2.1.59). Catalysed by 3-hydroxyacyl-[acyl-carrier-protein] dehydratase: fabZ (NCTC13098_06069).
Step 5: Enoylglutaryl-[acp] methyl ester => Glutaryl-[acp] methyl ester. Enoylglutaryl-[acp] methyl ester + NADPH + H+ <=> Glutaryl-[acp] methyl ester + NADP+ (R10118, EC 1.3.1.10). Catalysed by enoyl-[acyl-carrier protein] reductase I: fabI (NCTC13098_04125).
Step 6: Glutaryl-[acp] methyl ester => 3-Ketopimeloyl-[acp] methyl ester. Glutaryl-[acp] methyl ester + Malonyl-[acyl-carrier protein] <=> 3-Ketopimeloyl-[acp] methyl ester + CO2 + Acyl-carrier protein (R10119, EC 2.3.1.179, 2.3.1.41). Catalysed by 3-oxoacyl-[acyl-carrier-protein] synthase I: fabF_2, fabB_1; 3-oxoacyl-[acyl-carrier-protein] synthase II: fabF_1, fabF_3.
Step 7: 3-Ketopimeloyl-[acp] methyl ester => 3-Hydroxypimeloyl-[acp] methyl ester. 3-Ketopimeloyl-[acp] methyl ester + NADPH + H+ <=> 3-Hydroxypimeloyl-[acp] methyl ester + NADP+ (R10120, EC 1.1.1.100). Catalysed by 3-oxoacyl-[acyl-carrier protein] reductase: fabG_2, fabG_7, fabG_11, fabG_14, fabG_16.
Step 8: 3-Hydroxypimeloyl-[acp] methyl ester => Enoylpimeloyl-[acp] methyl ester. 3-Hydroxypimeloyl-[acp] methyl ester <=> Enoylpimeloyl-[acp] methyl ester + H2O (R10121, EC 4.2.1.59). Catalysed by 3-hydroxyacyl-[acyl-carrier-protein] dehydratase: fabZ.
Step 9: Enoylpimeloyl-[acp] methyl ester => Pimeloyl-[acyl-carrier protein] methyl ester. Enoylpimeloyl-[acp] methyl ester + NADPH + H+ <=> Pimeloyl-[acyl-carrier protein] methyl ester + NADP+ (R10122, EC 1.3.1.10). Catalysed by enoyl-[acyl-carrier protein] reductase I: fabI.
Step 10: Pimeloyl-[acyl-carrier protein] methyl ester => Pimeloyl-[acyl-carrier protein]. Reaction R09725. No gene is listed for this step.

Ubiquinone biosynthesis, prokaryotes, chorismate (+ polyprenyl-PP) => ubiquinol (module M00117, partly present):
Step 1: Chorismate <=> 4-Hydroxybenzoate. 4-Hydroxybenzoate + Pyruvate <=> Chorismate (R01302, EC 4.1.3.40). Catalysed by chorismate lyase: ubiC (NCTC13098_06864).
Step 2: 4-Hydroxybenzoate + all-trans-Polyprenyl diphosphate => 4-Hydroxy-3-polyprenylbenzoate. all-trans-Polyprenyl diphosphate + 4-Hydroxybenzoate <=> 4-Hydroxy-3-polyprenylbenzoate + Diphosphate (R05000, EC 2.5.1.39). Catalysed by 4-hydroxybenzoate polyprenyltransferase: ubiA_1 (NCTC13098_06862).
Step 3: 4-Hydroxy-3-polyprenylbenzoate => 2-Polyprenylphenol. 2-Polyprenylphenol + CO2 <=> 4-Hydroxy-3-polyprenylbenzoate (R04985, EC 4.1.1.98). Catalysed by 4-hydroxy-3-polyprenylbenzoate decarboxylase: ubiD_2 (NCTC13098_06977); flavin prenyltransferase: pad1 (NCTC13098_01944).
Step 4: 2-Polyprenylphenol => 2-Polyprenyl-6-hydroxyphenol. 2-Polyprenylphenol + NADPH + H+ + Oxygen <=> 2-Polyprenyl-6-hydroxyphenol + NADP+ + H2O (R08768, EC 1.14.13.240). Catalysed by 2-polyprenylphenol 6-hydroxylase: ubiF_1 (NCTC13098_01058).
Step 5: 2-Polyprenyl-6-hydroxyphenol => 2-Polyprenyl-6-methoxyphenol. Reaction R08769. No gene is listed for this step.
Step 6: 2-Polyprenyl-6-methoxyphenol => 2-Methoxy-6-all-trans-polyprenyl-1,4-benzoquinol. 2-Polyprenyl-6-methoxyphenol + Oxygen <=> 2-Methoxy-6-all-trans-polyprenyl-1,4-benzoquinol + H2O (R12658, EC 1.14.13.-). Catalysed by 2-octaprenyl-6-methoxyphenol hydroxylase: ubiH (NCTC13098_01057).
Step 7: 2-Methoxy-6-all-trans-polyprenyl-1,4-benzoquinol => 5-Methoxy-2-methyl-3-(all-trans-polyprenyl)benzene-1,4-diol. S-Adenosyl-L-methionine + 2-Methoxy-6-all-trans-polyprenyl-1,4-benzoquinol <=> S-Adenosyl-L-homocysteine + 5-Methoxy-2-methyl-3-(all-trans-polyprenyl)benzene-1,4-diol (R09737, EC 2.1.1.201). Catalysed by demethylmenaquinone methyltransferase / 2-methoxy-6-polyprenyl-1,4-benzoquinol methylase: ubiE.
Step 8: 5-Methoxy-2-methyl-3-(all-trans-polyprenyl)benzene-1,4-diol => 3-Demethylubiquinol. 5-Methoxy-2-methyl-3-(all-trans-polyprenyl)benzene-1,4-diol + Reduced acceptor + Oxygen <=> 3-Demethylubiquinol + Acceptor + H2O (R12067, EC 1.14.99.60). Catalysed by 3-demethoxyubiquinol 3-hydroxylase: ubiF_2 (NCTC13098_05341).
Step 9: 3-Demethylubiquinol => Ubiquinol. Reaction R12657. No gene is listed for this step.

Ubiquinone biosynthesis, O2-independent, prokaryotes, chorismate (+ polyprenyl-PP) => ubiquinol (module M00989, partly present):
Step 1: Chorismate <=> 4-Hydroxybenzoate. Reaction R01302 (ubiC), as in step 1 of module M00117.
Step 2: 4-Hydroxybenzoate + all-trans-Polyprenyl diphosphate => 4-Hydroxy-3-polyprenylbenzoate. Reaction R05000 (ubiA_1), as in step 2 of module M00117.
Step 3: 4-Hydroxy-3-polyprenylbenzoate => 2-Polyprenylphenol. Reaction R04985 (ubiD_2, pad1), as in step 3 of module M00117.
Step 4: 2-Polyprenylphenol => 2-Polyprenyl-6-hydroxyphenol. 2-Polyprenylphenol + Prephenate + Acceptor <=> 2-Polyprenyl-6-hydroxyphenol + Phenylpyruvate + CO2 + Reduced acceptor (R13439, EC 1.97.1.15). Catalysed by 2-(all-trans-polyprenyl)phenol 6-hydroxylase (prephenate) UbiU: yhbU_1 (NCTC13098_00727); 2-(all-trans-polyprenyl)phenol 6-hydroxylase (prephenate) UbiV: NCTC13098_00726.
Step 5: 2-Polyprenyl-6-hydroxyphenol => 2-Polyprenyl-6-methoxyphenol. Reaction R08769. No gene is listed for this step.
Step 6: 2-Polyprenyl-6-methoxyphenol => 2-Methoxy-6-all-trans-polyprenyl-1,4-benzoquinol. 2-Polyprenyl-6-methoxyphenol + Prephenate + Acceptor <=> 2-Methoxy-6-all-trans-polyprenyl-1,4-benzoquinol + Phenylpyruvate + CO2 + Reduced acceptor (R13440, EC 1.97.1.15). Catalysed by 2-(all-trans-polyprenyl)phenol 6-hydroxylase (prephenate) UbiU: yhbU_1; 2-(all-trans-polyprenyl)phenol 6-hydroxylase (prephenate) UbiV: NCTC13098_00726.
Step 7: 2-Methoxy-6-all-trans-polyprenyl-1,4-benzoquinol => 5-Methoxy-2-methyl-3-(all-trans-polyprenyl)benzene-1,4-diol. Reaction R09737 (ubiE), as in step 7 of module M00117.
Step 8: 5-Methoxy-2-methyl-3-(all-trans-polyprenyl)benzene-1,4-diol => 3-Demethylubiquinol. 5-Methoxy-2-methyl-3-(all-trans-polyprenyl)benzene-1,4-diol + Prephenate + Acceptor <=> 3-Demethylubiquinol + Phenylpyruvate + CO2 + Reduced acceptor (R13441, EC 1.97.1.15). Catalysed by 2-(all-trans-polyprenyl)phenol 6-hydroxylase (prephenate) UbiU: yhbU_1; 2-(all-trans-polyprenyl)phenol 6-hydroxylase (prephenate) UbiV: NCTC13098_00726.
Step 9: 3-Demethylubiquinol => Ubiquinol. Reaction R12657. No gene is listed for this step.

Pantothenate biosynthesis, valine/L-aspartate => pantothenate (module M00119, partly present):
Step 1: L-Valine <=> 3-Methyl-2-oxobutanoic acid. L-Valine + 2-Oxoglutarate <=> 3-Methyl-2-oxobutanoic acid + L-Glutamate (R01214, EC 2.6.1.42). Catalysed by branched-chain amino acid aminotransferase: ilvE (NCTC13098_07059).
Step 2: 3-Methyl-2-oxobutanoic acid => 2-Dehydropantoate. 5,10-Methylenetetrahydrofolate + 3-Methyl-2-oxobutanoic acid + H2O <=> Tetrahydrofolate + 2-Dehydropantoate (R01226, EC 2.1.2.11). Catalysed by 3-methyl-2-oxobutanoate hydroxymethyltransferase: panB (NCTC13098_06134).
Step 3: 2-Dehydropantoate => (R)-Pantoate. (R)-Pantoate + NADP+ <=> 2-Dehydropantoate + NADPH + H+ (R02472, EC 1.1.1.169). Catalysed by 2-dehydropantoate 2-reductase: NCTC13098_04033, panE_1 (NCTC13098_05810).
Step 4: New starting compound: L-Aspartate => beta-Alanine. L-Aspartate <=> beta-Alanine + CO2 (R00489, EC 4.1.1.11). Catalysed by aspartate 1-decarboxylase: panD (NCTC13098_06137).
Step 5: (R)-Pantoate + beta-Alanine => Pantothenate. Reaction R02473. No gene is listed for this step.

Molybdenum cofactor biosynthesis, GTP => molybdenum cofactor (module M00880, partly present):
Step 1: GTP => (8S)-3',8-Cyclo-7,8-dihydroguanosine 5'-triphosphate. Reaction R09394. No gene is listed for this step.
Step 2: (8S)-3',8-Cyclo-7,8-dihydroguanosine 5'-triphosphate => Precursor Z. (8S)-3',8-Cyclo-7,8-dihydroguanosine 5'-triphosphate + H2O <=> Precursor Z + Diphosphate (R11372, EC 4.6.1.17). Catalysed by cyclic pyranopterin monophosphate synthase: moaC (NCTC13098_05216).
Step 3: Precursor Z => Molybdopterin. Precursor Z + 2 Thiocarboxy-[sulfur-carrier protein] <=> Molybdopterin + 2 Sulfur-carrier protein (R09395, EC 2.8.1.12). Catalysed by molybdopterin synthase catalytic subunit: moaE (NCTC13098_05214).
Step 4: Molybdopterin => Adenylated molybdopterin. ATP + Molybdopterin <=> Diphosphate + Adenylated molybdopterin (R09726, EC 2.7.7.75). Catalysed by molybdopterin adenylyltransferase: moaB (NCTC13098_05217); molybdopterin adenylyltransferase: mog (NCTC13098_06314).
Step 5: Adenylated molybdopterin => Molybdoenzyme molybdenum cofactor. Adenylated molybdopterin + Molybdate <=> Molybdoenzyme molybdenum cofactor + AMP + H2O (R09735, EC 2.10.1.1). Catalysed by molybdopterin molybdotransferase: moeA (NCTC13098_05155).

C1-unit interconversion, prokaryotes (module M00140, partly present):
Step 1: Tetrahydrofolate => 5,10-Methylenetetrahydrofolate. 5,10-Methylenetetrahydrofolate + Glycine + H2O <=> Tetrahydrofolate + L-Serine (R00945, EC 2.1.2.1). Catalysed by glycine hydroxymethyltransferase: glyA (NCTC13098_01729).
Step 2: 5,10-Methylenetetrahydrofolate <=> 5,10-Methenyltetrahydrofolate. 5,10-Methylenetetrahydrofolate + NADP+ <=> 5,10-Methenyltetrahydrofolate + NADPH (R01220, EC 1.5.1.5). Catalysed by methylenetetrahydrofolate dehydrogenase (NADP+) / methenyltetrahydrofolate cyclohydrolase: folD (NCTC13098_05669).
Step 3: 5,10-Methenyltetrahydrofolate <=> 10-Formyltetrahydrofolate. 5,10-Methenyltetrahydrofolate + H2O <=> 10-Formyltetrahydrofolate + H+ (R01655, EC 3.5.4.9). Catalysed by methylenetetrahydrofolate dehydrogenase (NADP+) / methenyltetrahydrofolate cyclohydrolase: folD.
Step 4: 10-Formyltetrahydrofolate => Tetrahydrofolate. Reaction R00943. No gene is listed for this step.

Further reactions:
  Coproporphyrin III => Fe-coproporphyrin III. Fe-coproporphyrin III + 2 H+ <=> Coproporphyrin III + Fe2+ (R11329, EC 4.99.1.9). Catalysed by protoporphyrin/coproporphyrin ferrochelatase: hemH_1.
  D-Fructose 6-phosphate => D-Mannose 6-phosphate. D-Mannose 6-phosphate <=> D-Fructose 6-phosphate (R00772, EC 5.3.1.8). Catalysed by mannose-6-phosphate isomerase: manA (NCTC13098_03360).
  D-Glucose 1-phosphate => UDP-glucose. UTP + D-Glucose 1-phosphate <=> Diphosphate + UDP-glucose (R00289, EC 2.7.7.9). Catalysed by UTP--glucose-1-phosphate uridylyltransferase: galF (NCTC13098_02320), galU (NCTC13098_03031).
  UDP-glucose => UDP-glucuronate. UDP-glucose + H2O + 2 NAD+ <=> UDP-glucuronate + 2 NADH + 2 H+ (R00286, EC 1.1.1.22). Catalysed by UDPglucose 6-dehydrogenase: ugd (NCTC13098_02338).
  L-Gulonate => L-Gulono-1,4-lactone. L-Gulono-1,4-lactone + H2O <=> L-Gulonate (R02933, EC 3.1.1.17). Catalysed by gluconolactonase: gnl (NCTC13098_00193).
  Thiamin monophosphate => Thiamine. Thiamin monophosphate + H2O <=> Thiamine + Orthophosphate (R02135, EC 3.1.3.1). Catalysed by alkaline phosphatase: phoA.
  3-Aminopropanal => beta-Alanine. 3-Aminopropanal + NAD+ + H2O <=> beta-Alanine + NADH + H+ (R00904, EC 1.2.1.3). Catalysed by aldehyde dehydrogenase (NAD+): NCTC13098_01960.
  8-Amino-7-(carboxyamino)nonanoate => Dethiobiotin. 8-Amino-7-(carboxyamino)nonanoate + ATP <=> Dethiobiotin + ADP + Orthophosphate (R12934, EC 6.3.3.3). Catalysed by dethiobiotin synthetase: bioD1_1, bioD1_2.
  gamma-L-Glutamyl-L-cysteine => Glutathione. ATP + gamma-L-Glutamyl-L-cysteine + Glycine <=> ADP + Orthophosphate + Glutathione (R00497, EC 6.3.2.3). Catalysed by glutathione synthase: gshB (NCTC13098_01011).
  Chorismate => 4-Amino-4-deoxychorismate. Chorismate + L-Glutamine <=> 4-Amino-4-deoxychorismate + L-Glutamate (R01716, EC 2.6.1.85). Catalysed by para-aminobenzoate synthetase component II: pabA_2 (NCTC13098_00473); para-aminobenzoate synthetase component I: pabB_1 (NCTC13098_02788).
  4-Amino-4-deoxychorismate => 4-Aminobenzoate. 4-Amino-4-deoxychorismate <=> 4-Aminobenzoate + Pyruvate (R05553, EC 4.1.3.38). Catalysed by 4-amino-4-deoxychorismate lyase: pabC (NCTC13098_04451).
  Phylloquinone => Phylloquinol. Phylloquinone + NADH + H+ <=> Phylloquinol + NAD+ (R03816, EC 1.6.5.2). Catalysed by NAD(P)H dehydrogenase (quinone): kefF_2 (NCTC13098_06467); NAD(P)H dehydrogenase (quinone): wrbA (NCTC13098_04754); NAD(P)H dehydrogenase (quinone): qorB_2 (NCTC13098_06684).
  Heme => Heme O. Heme + H2O + trans,trans-Farnesyl diphosphate <=> Heme O + Diphosphate (R07411, EC 2.5.1.141). Catalysed by heme o synthase: cyoE (NCTC13098_05797).
  GTP => 7,8-Dihydroneopterin 3'-triphosphate. GTP + H2O <=> 7,8-Dihydroneopterin 3'-triphosphate + Formate (R00424, EC 3.5.4.16). Catalysed by GTP cyclohydrolase IA: folE; GTP cyclohydrolase IB: folE2.
  7,8-Dihydroneopterin 3'-triphosphate => 6-Pyruvoyltetrahydropterin. 7,8-Dihydroneopterin 3'-triphosphate <=> 6-Pyruvoyltetrahydropterin + Triphosphate (R04286, EC 4.2.3.12). Catalysed by 6-pyruvoyltetrahydropterin/6-carboxytetrahydropterin synthase: queD (NCTC13098_01416).
  4-Methyl-5-(2-phosphooxyethyl)thiazole + 4-Amino-5-hydroxymethyl-2-methylpyrimidine diphosphate => Thiamin monophosphate. 4-Amino-5-hydroxymethyl-2-methylpyrimidine diphosphate + 4-Methyl-5-(2-phosphooxyethyl)thiazole <=> Diphosphate + Thiamin monophosphate (R03223, EC 2.5.1.3). Catalysed by thiamine-phosphate pyrophosphorylase: thiE.
  Menaquinone => Menaquinol. Menaquinone + H+ + NADH <=> Menaquinol + NAD+ (R02964, EC 1.6.5.2). Catalysed by NAD(P)H dehydrogenase (quinone): kefF_2; NAD(P)H dehydrogenase (quinone): wrbA; NAD(P)H dehydrogenase (quinone): qorB_2.
  NAD+ => NADP+. ATP + NAD+ <=> ADP + NADP+ (R00104, EC 2.7.1.23). Catalysed by NAD+ kinase: ppnK (NCTC13098_01652).
  Dihydrofolate <=> Folate. Dihydrofolate + NAD+ <=> Folate + NADH + H+ (R02235, EC 1.5.1.3). Catalysed by dihydrofolate reductase: folA.
  Folate => Tetrahydrofolate. Tetrahydrofolate + 2 NAD+ <=> Folate + 2 NADH + 2 H+ (R00937, EC 1.5.1.3). Catalysed by dihydrofolate reductase: folA.
  Tetrahydrofolate <=> THF-L-glutamate. ATP + Tetrahydrofolate + L-Glutamate <=> ADP + Orthophosphate + THF-L-glutamate (R00942, EC 6.3.2.17). Catalysed by dihydrofolate synthase / folylpolyglutamate synthase: folC_2.
  Folate => Tetrahydrofolate. Tetrahydrofolate + 2 NADP+ <=> Folate + 2 NADPH + 2 H+ (R00940, EC 1.5.1.3). Catalysed by dihydrofolate reductase: folA.
  Dihydrofolate <=> Folate. Dihydrofolate + NADP+ <=> Folate + NADPH + H+ (R02236, EC 1.5.1.3). Catalysed by dihydrofolate reductase: folA.
  UDP-glucuronate <=> UDP-D-galacturonate (R01385, EC 5.1.3.6). Catalysed by UDP-glucuronate 4-epimerase: rffG_2 (NCTC13098_02343).
  Thiamine => 5-(2-Hydroxyethyl)-4-methylthiazole + 4-Amino-5-hydroxymethyl-2-methylpyrimidine. Thiamine + H2O <=> 4-Amino-5-hydroxymethyl-2-methylpyrimidine + 5-(2-Hydroxyethyl)-4-methylthiazole + H+ (R02133, EC 3.5.99.2). Catalysed by thiaminase (transcriptional activator TenA): tenA (NCTC13098_03722).
  4-Amino-5-hydroxymethyl-2-methylpyrimidine => 4-Amino-2-methyl-5-(phosphooxymethyl)pyrimidine. ATP + 4-Amino-5-hydroxymethyl-2-methylpyrimidine <=> ADP + 4-Amino-2-methyl-5-(phosphooxymethyl)pyrimidine (R03471, EC 2.7.1.49). Catalysed by hydroxymethylpyrimidine/phosphomethylpyrimidine kinase: thiD.
  5-(2-Hydroxyethyl)-4-methylthiazole => 4-Methyl-5-(2-phosphooxyethyl)thiazole. ATP + 5-(2-Hydroxyethyl)-4-methylthiazole <=> ADP + 4-Methyl-5-(2-phosphooxyethyl)thiazole (R04448, EC 2.7.1.50). Catalysed by hydroxyethylthiazole kinase: thiM (NCTC13098_02214).
  Enzyme N6-(dihydrolipoyl)lysine <=> Enzyme N6-(lipoyl)lysine. Enzyme N6-(dihydrolipoyl)lysine + NAD+ <=> Enzyme N6-(lipoyl)lysine + NADH + H+ (R07618, EC 1.8.1.4). Catalysed by dihydrolipoyl dehydrogenase: lpdA (NCTC13098_06164).
  Pyridoxal <=> Pyridoxal phosphate. ATP + Pyridoxal <=> ADP + Pyridoxal phosphate (R00174, EC 2.7.1.35). Catalysed by pyridoxine kinase: pdxK (NCTC13098_01846), pdxY (NCTC13098_03324).
  L-Methionine => S-Adenosyl-L-methionine. Orthophosphate + Diphosphate + S-Adenosyl-L-methionine <=> ATP + L-Methionine + H2O (R00177, EC 2.5.1.6). Catalysed by S-adenosylmethionine synthetase: metK_1 (NCTC13098_01018), metK_2 (NCTC13098_04265).
  Nicotinamide => Nicotinate. Nicotinamide + H2O <=> Nicotinate + Ammonia (R01268, EC 3.5.1.19). Catalysed by nicotinamidase/pyrazinamidase: NCTC13098_04228.
  Nicotinate => Nicotinate D-ribonucleotide. Nicotinate D-ribonucleotide + Diphosphate + ADP + Orthophosphate <=> Nicotinate + 5-Phospho-alpha-D-ribose 1-diphosphate + ATP + H2O + H+ (R01724, EC 6.3.4.21). Catalysed by nicotinate phosphoribosyltransferase: pncB (NCTC13098_05017).
  Cob(I)alamin => Cobamide coenzyme. ATP + Cob(I)alamin <=> Triphosphate + Cobamide coenzyme (R01492, EC 2.5.1.17). Catalysed by cob(I)alamin adenosyltransferase: yvqK; cob(I)alamin adenosyltransferase: btuR.
  Pyridoxine <=> Pyridoxine phosphate. ATP + Pyridoxine <=> ADP + Pyridoxine phosphate (R01909, EC 2.7.1.35). Catalysed by pyridoxine kinase: pdxK, pdxY.
  L-Cysteine => [Enzyme]-S-sulfanylcysteine. [Enzyme]-cysteine + L-Cysteine <=> [Enzyme]-S-sulfanylcysteine + L-Alanine (R07460, EC 2.8.1.7). Catalysed by cysteine desulfurase: iscS (NCTC13098_01740), nifS (NCTC13098_03593).
  Octanoic acid => [Lipoyl-carrier protein E2]-N6-octanoyl-L-lysine. ATP + Octanoic acid + Lipoyl-carrier protein E2 <=> [Lipoyl-carrier protein E2]-N6-octanoyl-L-lysine + AMP + Diphosphate (R12429, EC 6.3.1.20). Catalysed by lipoate---protein ligase: lplA_2 (NCTC13098_06352).
  7,8-Dihydrobiopterin => Tetrahydrobiopterin. Tetrahydrobiopterin + NADP+ <=> 7,8-Dihydrobiopterin + NADPH + H+ (R11765, EC 1.5.1.3). Catalysed by dihydrofolate reductase: folA.
  THF-polyglutamate <=> THF-polyglutamate. ATP + THF-polyglutamate(n) + L-Glutamate <=> ADP + Orthophosphate + THF-polyglutamate(n+1) (R04241, EC 6.3.2.17). Catalysed by dihydrofolate synthase / folylpolyglutamate synthase: folC_2.

Other genes on the map:
  NCTC13098_00728: Putative lipid carrier protein [K24843]

Modules complete in this genome:
  Riboflavin biosynthesis, plants and bacteria, GTP => riboflavin/FMN/FAD (M00125)
  Tetrahydrofolate biosynthesis, GTP => THF (M00126)
  Thiamine biosynthesis, prokaryotes, AIR (+ DXP/tyrosine) => TMP/TPP (M00127)
  Adenine ribonucleotide biosynthesis, IMP => ADP,ATP (M00049)
  De novo pyrimidine biosynthesis, glutamine (+ PRPP) => UMP (M00051)
  Pyrimidine ribonucleotide biosynthesis, UMP => UDP/UTP,CDP/CTP (M00052)
  NAD biosynthesis, aspartate => quinolinate => NAD (M00115)
  Menaquinone biosynthesis, chorismate (+ polyprenyl-PP) => menaquinol (M00116)
  Coenzyme A biosynthesis, pantothenate => CoA (M00120)
  Heme biosynthesis, plants and bacteria, glutamate => heme (M00121)
  Cobalamin biosynthesis, cobyrinate a,c-diamide => cobalamin (M00122)
  Biotin biosynthesis, pimeloyl-ACP/CoA => biotin (M00123)
  Pyridoxal phosphate biosynthesis, erythrose-4P => pyridoxal-P (M00124)
  Siroheme biosynthesis, glutamyl-tRNA => siroheme (M00846)
  Lipoic acid biosynthesis, plants and bacteria, octanoyl-ACP => dihydrolipoyl-E2/H (M00881)
